Purine catabolism in Streptococcus agalactiae GB00929
Subsystem of AGORA2 Streptococcus agalactiae GB00929, a genome-scale metabolic model of Streptococcus agalactiae GB00929, version 2.01. It holds 14 reactions and 16 genes.

reaction | equation | compartment | EC | gene rule | PMID
5AIZCDC: 5aizc decarboxylase | 5-amino-1-(5-phospho-D-ribosyl)imidazole-4-carboxylate + H+ => 5-amino-1-(5-phospho-D-ribosyl)imidazole + CO2 | cytosol | 4.1.1.21 | (SAG0362_RS117550 and SAG0362_RS117555) or SAG0362_RS117550 or SAG0362_RS117555 | -
5HISAH: 5-Hydroxyisourate amidohydrolase | 5-Hydroxyisourate + H2O <=> 5-Hydroxy-2-oxo-4-ureido-2,5-dihydro-1H-imidazole-5-carboxylate + H+ | cytosol | - | SAG0362_RS116715 | -
ADA: Adenosine Deaminase | Adenosine + H2O + H+ => Inosine + Ammonium | cytosol | 3.5.4.4 | SAG0362_RS113915 or WP_000189639.1 | -
PUNP5: Purine-Nucleoside Phosphorylase (Inosine) | Inosine + phosphate <=> Hypoxanthine + alpha-D-Ribose 1-phosphate | cytosol | 2.4.2.1, 2.4.2.15 | (SAG0362_RS117345 or SAG0362_RS117335) or (WP_000173383.1 or WP_001866071.1 or deoD) | -
PUNP6: Purine-Nucleoside Phosphorylase (Deoxyinosine) | Deoxyinosine + phosphate <=> 2-Deoxy-D-ribose 1-phosphate + Hypoxanthine | cytosol | 2.4.2.1, 2.4.2.4 | (SAG0362_RS117345 or SAG0362_RS117335) or (deoD or WP_001866071.1 or WP_000173383.1) | -
PUNP2: Purine-Nucleoside Phosphorylase (Deoxyadenosine) | 2-deoxyadenosine + phosphate <=> 2-Deoxy-D-ribose 1-phosphate + Adenine | cytosol | 2.4.2.1 | (SAG0362_RS117335 or SAG0362_RS117345) or (deoD or WP_000173383.1 or WP_001866071.1) | -
PUNP4: Purine-Nucleoside Phosphorylase (Deoxyguanosine) | Deoxyguanosine + phosphate <=> 2-Deoxy-D-ribose 1-phosphate + Guanine | cytosol | 2.4.2.1, 2.4.2.4 | (SAG0362_RS117335 or SAG0362_RS117345) or (WP_001866071.1 or WP_000173383.1 or deoD) | -
GUAD: Guanine Deaminase | Guanine + H2O + H+ => Ammonium + Xanthine | cytosol | 3.5.4.3 | WP_000189639.1 or SAG0362_RS113915 | -
XNTHNH: Xanthine hydrolysis | H2O + Xanthine <=> 5-Ureido-4-imidazole carboxylate + H+ | cytosol | - | SAG0362_RS120480 | -
XPPT: xanthine phosphoribosyltransferase | 5-Phospho-alpha-D-ribose 1-diphosphate + Xanthine => Diphosphate + Xanthosine 5-phosphate | cytosol | 2.4.2.22, 2.4.2.8 | (SAG0362_RS118815 or hpt) or (SAG0362_RS119545 or QOR44_RS05425) | -
PUNP3: Purine-Nucleoside Phosphorylase (Guanosine) | Guanosine + phosphate <=> Guanine + alpha-D-Ribose 1-phosphate | cytosol | 2.4.2.1, 2.4.2.15 | (SAG0362_RS117345 or SAG0362_RS117335) or (WP_000173383.1 or WP_001866071.1 or deoD) | -
PNSDOPRT: Purine nucleoside:orthophosphate ribosyltransferase | Nebularine + phosphate <=> Purine + alpha-D-Ribose 1-phosphate | cytosol | - | WP_000173383.1 or WP_001866071.1 or deoD | -
FGLYH: N-Formiminoglycine hydroxylase | N-Formimidoylglycine <=> 4-Imidazolone + H2O + H+ | cytosol | - | SAG0362_RS120480 | -
NTD11: 5-Nucleotidase (IMP) | H2O + IMP => Inosine + phosphate | cytosol | 3.1.3.5, 3.1.3.99 | SAG0362_RS116275 | -